# Cardiolipin Biosynthesis CL(18:0/22:5(7Z,10Z,13Z,16Z,19Z)/16:1(9Z)/18:0) (SMP0028333, PW029210)

Organism: Homo sapiens
Category: Metabolite Pathway / Metabolic

## Description
Cardiolipin (CL) is an important component of the inner mitochondrial membrane where it constitutes about 20% of the total lipid composition. It is essential for the optimal function of numerous enzymes that are involved in mitochondrial energy metabolism. (Wikipedia) Cardiolipin biosynthesis occurs mainly in the mitochondria, but there also exists an alternative synthesis route for CDP-diacylglycerol that takes place in the endoplasmic reticulum. This second route may supplement this pathway. All membrane-localized enzymes are coloured dark green in the image. First, dihydroxyacetone phosphate (or glycerone phosphate) from glycolysis is used by the cytosolic enzyme glycerol-3-phosphate dehydrogenase [NAD(+)] to synthesize sn-glycerol 3-phosphate. Second, the mitochondrial outer membrane enzyme glycerol-3-phosphate acyltransferase esterifies an acyl-group to the sn-1 position of sn-glycerol 3-phosphate to form 1-acyl-sn-glycerol 3-phosphate (lysophosphatidic acid or LPA). Third, the enzyme 1-acyl-sn-glycerol-3-phosphate acyltransferase converts LPA into phosphatidic acid (PA or 1,2-diacyl-sn-glycerol 3-phosphate) by esterifying an acyl-group to the sn-2 position of the glycerol backbone. PA is then transferred to the inner mitochondrial membrane to continue cardiolipin synthesis. Fourth, magnesium-dependent phosphatidate cytidylyltransferase catalyzes the conversion of PA into CDP-diacylglycerol. Fifth, CDP-diacylglycerol--glycerol-3-phosphate 3-phosphatidyltransferase synthesizes phosphatidylglycerophosphate (PGP). Sixth, phosphatidylglycerophosphatase and protein-tyrosine phosphatase dephosphorylates PGP to form phosphatidylglycerol (PG). Last, cardiolipin synthase catalyzes the synthesis of cardiolipin by transferring a phosphatidyl group from a second CDP-diacylglycerol to PG. It requires a divalent metal cation cofactor.

## Steps
1. NADH + Dihydroxyacetone phosphate + Hydrogen Ion => NAD + Glycerol 3-phosphate; catalysed by Glycerol-3-phosphate dehydrogenase [NAD(+)], cytoplasmic (GPD1)
2. Stearoyl-CoA + Glycerol 3-phosphate => Coenzyme A + LPA(18:0/0:0); catalysed by Glycerol-3-phosphate acyltransferase 1, mitochondrial (GPAM)
3. Clupanodonoyl-CoA + LPA(18:0/0:0) => Coenzyme A + PA(18:0/22:5(7Z,10Z,13Z,16Z,19Z)); catalysed by 1-acyl-sn-glycerol-3-phosphate acyltransferase epsilon (AGPAT5)
4. PA(18:0/22:5(7Z,10Z,13Z,16Z,19Z)) + Cytidine triphosphate => CDP-DG(18:0/22:5(7Z,10Z,13Z,16Z,19Z)) + Pyrophosphate; catalysed by Phosphatidate cytidylyltransferase 2 (CDS2); EC 2.7.7.41
5. CDP-DG(18:0/22:5(7Z,10Z,13Z,16Z,19Z)) + Glycerol 3-phosphate => Cytidine monophosphate + PGP(18:0/22:5(7Z,10Z,13Z,16Z,19Z)); catalysed by CDP-diacylglycerol--glycerol-3-phosphate 3-phosphatidyltransferase, mitochondrial (PGS1); EC 2.7.8.5
6. Water + PGP(18:0/22:5(7Z,10Z,13Z,16Z,19Z)) => PG(18:0/22:5(7Z,10Z,13Z,16Z,19Z)) + Phosphate; catalysed by Phosphatidylglycerophosphatase and protein-tyrosine phosphatase 1 (PTPMT1)
7. PG(18:0/22:5(7Z,10Z,13Z,16Z,19Z)) + CDP-DG(16:1(9Z)/18:0) => CL(18:0/22:5(7Z,10Z,13Z,16Z,19Z)/16:1(9Z)/18:0) + Cytidine monophosphate; catalysed by Cardiolipin synthase (CRLS1)

## Linked pathways
Glycolysis via Dihydroxyacetone phosphate

## Proteins
Phosphatidate cytidylyltransferase 2 (CDS2, O95674); Cardiolipin synthase (CRLS1, Q9UJA2); CDP-diacylglycerol--glycerol-3-phosphate 3-phosphatidyltransferase, mitochondrial (PGS1, Q32NB8); Glycerol-3-phosphate acyltransferase 1, mitochondrial (GPAM, Q9HCL2); Glycerol-3-phosphate dehydrogenase [NAD(+)], cytoplasmic (GPD1, P21695); Phosphatidylglycerophosphatase and protein-tyrosine phosphatase 1 (PTPMT1, Q8WUK0); 1-acyl-sn-glycerol-3-phosphate acyltransferase epsilon (AGPAT5, Q9NUQ2)

## Metabolites
CDP-DG(16:1(9Z)/18:0); CDP-DG(18:0/22:5(7Z,10Z,13Z,16Z,19Z)); CL(18:0/22:5(7Z,10Z,13Z,16Z,19Z)/16:1(9Z)/18:0); Clupanodonoyl-CoA; Coenzyme A; Cytidine monophosphate; Cytidine triphosphate; Dihydroxyacetone phosphate; Glycerol 3-phosphate; Hydrogen Ion; LPA(18:0/0:0); NAD; NADH; PA(18:0/22:5(7Z,10Z,13Z,16Z,19Z)); PG(18:0/22:5(7Z,10Z,13Z,16Z,19Z)); PGP(18:0/22:5(7Z,10Z,13Z,16Z,19Z)); Phosphate; Pyrophosphate; Stearoyl-CoA; Water

## References
PMID 16678169, PMID 21173190, PMID 22409430, PMID 18238778, PMID 16460752, PMID 24549054, PMID 7772607, PMID 14702039, PMID 17974005